AGORA2 Staphylococcus aureus A6300, a genome-scale metabolic model of Staphylococcus aureus A6300: subsystems with one or two reactions

Polycyclic aromatic hydrocarbon degradation
- 1-Hydroxy-2-naphthoate + 2 H+ + NADH + O2 → 1,2-Naphthalenediol + CO2 + H2O + NAD+ in the cytosol. Salicylate hydroxylase (EC 1.14.13.1), encoded by SAIG_RS12980.
- H+ + NADH + O2 + Salicylic acid, o-Hydroxybenzoic acid → Catechol + CO2 + H2O + NAD+ in the cytosol. salicylate,NADH:oxygen oxidoreductase (1-hydroxylating, decarboxylating) (EC 1.14.13.1), encoded by SAIG_RS12980.

Benzoate degradation
- 2-Hydroxymuconate ⇌ 4-Oxalocrotonate in the cytosol. 4-oxalocrotonate tautomerase (EC 5.3.2.6), encoded by SAIG_RS17225.

Vitamin B6 metabolism
- H2O + O-Phospho-4-hydroxy-L-threonine → 4-Hydroxy-L-threonine + phosphate in the cytosol. 4-Hydroxy-L-threonine synthase (EC 4.2.3.1), encoded by SAIG_RS17385.
- Glyceraldehyde 3-phosphate + L-glutamine + D-ribulose 5-phosphate(2-) → L-glutamate + 3 H2O + H+ + phosphate + Pyridoxal 5-phosphate in the cytosol. Pyridoxine biosynthesis glutamine amidotransferase (EC 2.4.2.-), encoded by SAIG_RS11850 or SAIG_RS11855.

Aminobenzoate degradation
- 4-nitrophenyl phosphate(2-) + H2O → H+ + phosphate + 4-Hydroxynitrobenzene, p-Nitrophenol in the cytosol. 4-Nitrophenyl phosphate phosphohydrolase (EC 3.1.3.1, 3.1.3.2, 3.1.3.41), encoded by SAIG_RS07115.
- Benzamide + H2O → benzoate + Ammonium in the cytosol. Acylamide aminohydrolase (EC 3.5.1.4), encoded by SAIG_RS06975.

Methane metabolism
- formaldehyde + D-ribulose 5-phosphate(2-) ⇌ D-arabino-6-Phospho-hex-3-ulose in the cytosol. D-arabino-3-Hexulose 6-phosphate formaldehyde-lyase (EC 4.1.2.43), encoded by SAIG_RS11600.
- D-arabino-6-Phospho-hex-3-ulose ⇌ D-Fructose 6-phosphate in the cytosol. 6-phospho-3-hexuloisomerase (EC 5.3.1.27), encoded by SAIG_RS11595.

Oxidative phosphorylation
- 4 H+ [cytosol] + 0.5 O2 [cytosol] + Ubiquinol-8 [cytosol] → H2O [cytosol] + 4 H+ [extracellular space] + Ubiquinone-8 [cytosol]. Cytochrome Cbb3 oxidase (Ubiquinol) (EC 1.10.3.10), encoded by 553571.3.1960_12.peg or 553571.3.1961_11.peg or 553571.3.1962_9.peg or 553571.3.1963_10.peg.
- H2O + Diphosphate → H+ + 2 phosphate in the cytosol. Inorganic Diphosphatase (EC 3.6.1.1), encoded by SAIG_RS06835.

tRNA Charging
- L-Glutamyl-tRNA(Glu) + H+ + NADPH → L-Glutamate 1-semialdehyde + NADP+ + tRNA (Glu) in the cytosol. glutamyl-tRNA reductase (EC 1.2.1.70), encoded by SAIG_RS05490.
- ATP + L-glutamate + tRNA (Glu) → AMP + L-Glutamyl-tRNA(Glu) + Diphosphate in the cytosol. Glutamyl-tRNA synthetase (EC 6.1.1.17), encoded by SAIG_RS11810.

Miscellaneous
- CO2 + H2O ⇌ H+ + Bicarbonate in the cytosol. Carboxylic Acid Dissociation (EC 4.2.1.1), no gene assigned.

Selenoamino acid metabolism
- H2O + selenomethionine ⇌ 2-Oxobutanoate + Methaneselenol + Ammonium in the cytosol. Cystathionine Gamma-Lyase (EC 4.4.1.1), encoded by 553571.3.657.peg.

Biosynthesis of siderophore group nonribosomal peptides
- H2O + Isochorismate → 2,3-Dihydro-2,3-dihydroxybenzoate + Pyruvate in the cytosol. isochorismatase (EC 3.3.2.1), encoded by SAIG_RS10835.

Nitrogen metabolism
- NADH + 2 Nitric oxide + 2 O2 → H+ + NAD+ + 2 Nitrate in the cytosol. nitric oxide dioxygenase (EC 1.14.12.17), encoded by 553571.3.2143_88.peg.
- NADPH + 2 Nitric oxide + 2 O2 → H+ + NADP+ + 2 Nitrate in the cytosol. nitric oxide dioxygenase (EC 1.14.12.17), encoded by 553571.3.2143_88.peg.

Lipoate metabolism
- ATP + Lipoate ⇌ lipoyl-AMP(1-) + Diphosphate in the cytosol. RE1944 (EC 2.3.1.65), encoded by SAIG_RS14655 or SAIG_RS05040.

Sulfur metabolism
- 5 H+ + 3 NADPH + Sulfite → 3 H2O + Hydrogen sulfide + 3 NADP+ in the cytosol. sulfite reductase (NADPH2) (EC 1.8.1.2), encoded by 553571.3.454_15.peg.
- H+ + NADPH + Oxidized thioredoxin ⇌ NADP+ + Reduced thioredoxin in the cytosol. Thioredoxin reductase (EC 1.8.1.9), encoded by SAIG_RS12645 or SAIG_RS16665 or SAIG_RS08885.

Others
- H2O + Peptide-L-methionine + Oxidized thioredoxin ⇌ Peptide-L-methionine (R)-S-oxide + Reduced thioredoxin in the cytosol. Peptide-methionine thioredoxin-disulfide S-oxidoreductase, encoded by SAIG_RS0104805.